Biosynthesis of cofactors - Desulfurella acetivorans
KEGG pathway dav01240
Organism: Desulfurella acetivorans (Prokaryotes > Bacteria > Campylobacterota > Desulfurella)
Genes are placed on KEGG's reference pathway by orthology. The organism may not use every step.
Class: Pathway map

## Cobalamin biosynthesis, cobyrinate a,c-diamide => cobalamin (module M00122, complete in this genome)
Step 1: Cob(II)yrinate a,c diamide => Adenosyl cobyrinate a,c diamide. 2 ATP + 2 Cob(II)yrinate a,c diamide + [Reduced NADPH---hemoprotein reductase] <=> 2 Triphosphate + 2 Adenosyl cobyrinate a,c diamide + [Oxidized NADPH---hemoprotein reductase] (R12184, EC 2.5.1.17). Catalysed by cob(I)alamin adenosyltransferase: DESACE_07835.
Step 2: Adenosyl cobyrinate a,c diamide => Adenosyl cobyrinate hexaamide. Adenosyl cobyrinate a,c diamide + 4 L-Glutamine + 4 ATP + 4 H2O <=> Adenosyl cobyrinate hexaamide + 4 L-Glutamate + 4 Orthophosphate + 4 ADP (R05225, EC 6.3.5.10). Catalysed by adenosylcobyric acid synthase: DESACE_04720.
Step 3: Adenosyl cobyrinate hexaamide => Adenosyl cobinamide. ATP + Adenosyl cobyrinate hexaamide + (R)-1-Aminopropan-2-ol <=> ADP + Orthophosphate + Adenosyl cobinamide (R07302, EC 6.3.1.10). Catalysed by adenosylcobinamide-phosphate synthase: DESACE_04725.
Step 4: Adenosyl cobinamide => Adenosyl cobinamide phosphate. Adenosyl cobinamide + ATP <=> Adenosyl cobinamide phosphate + ADP (R05221, EC 2.7.1.156). Catalysed by adenosylcobinamide kinase / adenosylcobinamide-phosphate guanylyltransferase: DESACE_04730. Alternatively: Adenosyl cobinamide + GTP <=> Adenosyl cobinamide phosphate + GDP (R06558, EC 2.7.1.156). Catalysed by adenosylcobinamide kinase / adenosylcobinamide-phosphate guanylyltransferase: DESACE_04730.
Alternative to steps 3-4: Adenosyl cobyrinate hexaamide => Adenosyl cobinamide phosphate. Adenosyl cobyrinate hexaamide + D-1-Aminopropan-2-ol O-phosphate + ATP <=> Adenosyl cobinamide phosphate + ADP + Orthophosphate (R06529, EC 6.3.1.10). Catalysed by adenosylcobinamide-phosphate synthase: DESACE_04725.
Step 5: Adenosyl cobinamide phosphate => Adenosine-GDP-cobinamide. Adenosyl cobinamide phosphate + GTP <=> Adenosine-GDP-cobinamide + Diphosphate (R05222, EC 2.7.7.62). Catalysed by adenosylcobinamide kinase / adenosylcobinamide-phosphate guanylyltransferase: DESACE_04730.
Step 6: New starting compound: Dimethylbenzimidazole => N1-(5-Phospho-alpha-D-ribosyl)-5,6-dimethylbenzimidazole. Nicotinate D-ribonucleotide + Dimethylbenzimidazole <=> Nicotinate + N1-(5-Phospho-alpha-D-ribosyl)-5,6-dimethylbenzimidazole + H+ (R04148, EC 2.4.2.21). Catalysed by nicotinate-nucleotide--dimethylbenzimidazole phosphoribosyltransferase: DESACE_03985.
Step 7: N1-(5-Phospho-alpha-D-ribosyl)-5,6-dimethylbenzimidazole => alpha-Ribazole. N1-(5-Phospho-alpha-D-ribosyl)-5,6-dimethylbenzimidazole + H2O <=> alpha-Ribazole + Orthophosphate (R04594, EC 3.1.3.73). Catalysed by alpha-ribazole phosphatase: DESACE_02985.
Step 8: Adenosine-GDP-cobinamide + alpha-Ribazole => Cobamide coenzyme. Cobamide coenzyme + GMP <=> Adenosine-GDP-cobinamide + alpha-Ribazole (R05223, EC 2.7.8.26). Catalysed by adenosylcobinamide-GDP ribazoletransferase: DESACE_04735.

## Pyrimidine ribonucleotide biosynthesis, UMP => UDP/UTP,CDP/CTP (module M00052, complete in this genome)
Step 1: UMP <=> UDP. ATP + UMP <=> ADP + UDP (R00158, EC 2.7.4.22). Catalysed by uridylate kinase: pyrH (DESACE_05330).
Step 2: UDP <=> UTP. ATP + UDP <=> ADP + UTP (R00156, EC 2.7.4.6). Catalysed by nucleoside-diphosphate kinase: DESACE_05535.
Step 3: UTP => CTP. ATP + UTP + Ammonia <=> ADP + Orthophosphate + CTP (R00571, EC 6.3.4.2). Catalysed by CTP synthase: pyrG (DESACE_05055). Alternatively: ATP + UTP + L-Glutamine + H2O <=> ADP + Orthophosphate + CTP + L-Glutamate (R00573, EC 6.3.4.2). Catalysed by CTP synthase: pyrG.
Step 4: CTP <=> CDP. ATP + CDP <=> ADP + CTP (R00570, EC 2.7.4.6). Catalysed by nucleoside-diphosphate kinase: DESACE_05535.

## NAD biosynthesis, aspartate => quinolinate => NAD (module M00115, complete in this genome)
Step 1: L-Aspartate => Iminoaspartate. L-Aspartate + Oxygen <=> Iminoaspartate + Hydrogen peroxide (R00481, EC 1.4.3.16). Catalysed by L-aspartate oxidase: DESACE_07690.
Step 2: Iminoaspartate => Quinolinate. Quinolinate + 2 H2O + Orthophosphate <=> Iminoaspartate + Glycerone phosphate (R04292, EC 2.5.1.72). Catalysed by quinolinate synthase: DESACE_02455.
Step 3: Quinolinate => Nicotinate D-ribonucleotide. Nicotinate D-ribonucleotide + Diphosphate + CO2 <=> Quinolinate + 5-Phospho-alpha-D-ribose 1-diphosphate (R03348, EC 2.4.2.19). Catalysed by nicotinate-nucleotide pyrophosphorylase (carboxylating): DESACE_02460.
Step 4: Nicotinate D-ribonucleotide => Deamino-NAD+. ATP + Nicotinate D-ribonucleotide <=> Diphosphate + Deamino-NAD+ (R03005, EC 2.7.7.18). Catalysed by nicotinate-nucleotide adenylyltransferase: DESACE_07300.
Step 5: Deamino-NAD+ => NAD+. ATP + Deamino-NAD+ + Ammonia <=> AMP + Diphosphate + NAD+ (R00189, EC 6.3.1.5). Catalysed by NAD+ synthase: DESACE_02470.

## Pantothenate biosynthesis, valine/L-aspartate => pantothenate (module M00119, complete in this genome)
Step 1: L-Valine <=> 3-Methyl-2-oxobutanoic acid. L-Valine + 2-Oxoglutarate <=> 3-Methyl-2-oxobutanoic acid + L-Glutamate (R01214, EC 2.6.1.42). Catalysed by branched-chain amino acid aminotransferase: DESACE_04830.
Step 2: 3-Methyl-2-oxobutanoic acid => 2-Dehydropantoate. 5,10-Methylenetetrahydrofolate + 3-Methyl-2-oxobutanoic acid + H2O <=> Tetrahydrofolate + 2-Dehydropantoate (R01226, EC 2.1.2.11). Catalysed by 3-methyl-2-oxobutanoate hydroxymethyltransferase: DESACE_06095.
Step 3: 2-Dehydropantoate => (R)-Pantoate. (R)-Pantoate + NADP+ <=> 2-Dehydropantoate + NADPH + H+ (R02472, EC 1.1.1.169). Catalysed by 2-dehydropantoate 2-reductase: DESACE_02630.
Step 4: New starting compound: L-Aspartate => beta-Alanine. L-Aspartate <=> beta-Alanine + CO2 (R00489, EC 4.1.1.11). Catalysed by aspartate 1-decarboxylase: DESACE_06085.
Step 5: (R)-Pantoate + beta-Alanine => Pantothenate. ATP + (R)-Pantoate + beta-Alanine <=> AMP + Diphosphate + Pantothenate (R02473, EC 6.3.2.1). Catalysed by pantoate--beta-alanine ligase: DESACE_06090.

## Coenzyme A biosynthesis, pantothenate => CoA (module M00120, complete in this genome)
Step 1: Pantothenate => D-4'-Phosphopantothenate. ATP + Pantothenate <=> ADP + D-4'-Phosphopantothenate (R03018, EC 2.7.1.33). Catalysed by type III pantothenate kinase: DESACE_00560.
Step 2: D-4'-Phosphopantothenate => (R)-4'-Phosphopantothenoyl-L-cysteine. CTP + D-4'-Phosphopantothenate + L-Cysteine <=> CMP + Diphosphate + (R)-4'-Phosphopantothenoyl-L-cysteine (R04231, EC 6.3.2.5). Catalysed by phosphopantothenoylcysteine decarboxylase / phosphopantothenate---cysteine ligase: DESACE_03575.
Step 3: (R)-4'-Phosphopantothenoyl-L-cysteine => Pantetheine 4'-phosphate. (R)-4'-Phosphopantothenoyl-L-cysteine <=> Pantetheine 4'-phosphate + CO2 (R03269, EC 4.1.1.36). Catalysed by phosphopantothenoylcysteine decarboxylase / phosphopantothenate---cysteine ligase: DESACE_03575.
Step 4: Pantetheine 4'-phosphate => Dephospho-CoA. ATP + Pantetheine 4'-phosphate <=> Diphosphate + Dephospho-CoA (R03035, EC 2.7.7.3). Catalysed by pantetheine-phosphate adenylyltransferase: DESACE_09020.
Step 5: Dephospho-CoA => CoA. ATP + Dephospho-CoA <=> ADP + CoA (R00130, EC 2.7.1.24). Catalysed by dephospho-CoA kinase: DESACE_02485.

## Biotin biosynthesis, pimeloyl-ACP/CoA => biotin (module M00123, complete in this genome)
Step 1: Pimeloyl-[acyl-carrier protein] => 8-Amino-7-oxononanoate. Pimeloyl-[acyl-carrier protein] + L-Alanine <=> 8-Amino-7-oxononanoate + Acyl-carrier protein + CO2 (R10124, EC 2.3.1.47). Catalysed by 8-amino-7-oxononanoate synthase: DESACE_01040, DESACE_03535.
Step 2: New starting compound: Pimeloyl-CoA => 8-Amino-7-oxononanoate. Pimeloyl-CoA + L-Alanine <=> 8-Amino-7-oxononanoate + CoA + CO2 (R03210, EC 2.3.1.47). Catalysed by 8-amino-7-oxononanoate synthase: DESACE_01040, DESACE_03535.
Step 3: 8-Amino-7-oxononanoate => 7,8-Diaminononanoate. S-Adenosyl-L-methionine + 8-Amino-7-oxononanoate <=> S-Adenosyl-4-methylthio-2-oxobutanoate + 7,8-Diaminononanoate (R03231, EC 2.6.1.62). Catalysed by adenosylmethionine---8-amino-7-oxononanoate aminotransferase: DESACE_03540.
Step 4: 7,8-Diaminononanoate => Dethiobiotin. ATP + 7,8-Diaminononanoate + CO2 <=> ADP + Orthophosphate + Dethiobiotin (R03182, EC 6.3.3.3). Catalysed by dethiobiotin synthetase: DESACE_03545.
Step 5: Dethiobiotin => Biotin. Dethiobiotin + Sulfur donor + 2 S-Adenosyl-L-methionine + 2 e- + 2 H+ <=> Biotin + 2 L-Methionine + 2 5'-Deoxyadenosine (R01078, EC 2.8.1.6). Catalysed by biotin synthase: DESACE_05580.

## Adenine ribonucleotide biosynthesis, IMP => ADP,ATP (module M00049, complete in this genome)
Step 1: IMP => N6-(1,2-Dicarboxyethyl)-AMP. GTP + IMP + L-Aspartate <=> GDP + Orthophosphate + N6-(1,2-Dicarboxyethyl)-AMP (R01135, EC 6.3.4.4). Catalysed by adenylosuccinate synthase: DESACE_08000.
Step 2: N6-(1,2-Dicarboxyethyl)-AMP => AMP. N6-(1,2-Dicarboxyethyl)-AMP <=> Fumarate + AMP (R01083, EC 4.3.2.2). Catalysed by adenylosuccinate lyase: DESACE_06935.
Step 3: AMP => ADP. ATP + AMP <=> 2 ADP (R00127, EC 2.7.4.3). Catalysed by adenylate kinase: DESACE_01945.
Step 4: ADP => ATP. ATP + NDP <=> ADP + Nucleoside triphosphate (R00331, EC 2.7.4.6). Catalysed by nucleoside-diphosphate kinase: DESACE_05535.

## Lipoic acid biosynthesis, plants and bacteria, octanoyl-ACP => dihydrolipoyl-E2/H (module M00881, complete in this genome)
Step 1: Octanoyl-[acp] => [Lipoyl-carrier protein E2]-N6-octanoyl-L-lysine. Octanoyl-[acp] + Lipoyl-carrier protein E2 <=> [Lipoyl-carrier protein E2]-N6-octanoyl-L-lysine + Acyl-carrier protein (R12427, EC 2.3.1.181). Catalysed by lipoyl(octanoyl) transferase: DESACE_06310.
Step 2: [Lipoyl-carrier protein E2]-N6-octanoyl-L-lysine => Enzyme N6-(dihydrolipoyl)lysine. [Lipoyl-carrier protein E2]-N6-octanoyl-L-lysine + [Fe-S] cluster scaffold protein carrying a [4Fe-4S]2+ cluster + 2 S-Adenosyl-L-methionine + 2 Reduced [2Fe-2S] ferredoxin + 8 H+ <=> Enzyme N6-(dihydrolipoyl)lysine + [Fe-S] cluster scaffold protein + 2 Hydrogen sulfide + 4 Fe2+ + 2 L-Methionine + 2 5'-Deoxyadenosine + 2 Oxidized [2Fe-2S] ferredoxin (R12423, EC 2.8.1.8). Catalysed by lipoyl synthase: DESACE_06305.
Step 3: From the substrate of step 1: Octanoyl-[acp] => [Glycine cleavage system H]-N6-octanoyl-L-lysine. Octanoyl-[acp] + Glycine cleavage system H <=> [Glycine cleavage system H]-N6-octanoyl-L-lysine + Acyl-carrier protein (R12428, EC 2.3.1.181). Catalysed by lipoyl(octanoyl) transferase: DESACE_06310.
Step 4: [Glycine cleavage system H]-N6-octanoyl-L-lysine => Dihydrolipoylprotein. [Glycine cleavage system H]-N6-octanoyl-L-lysine + [Fe-S] cluster scaffold protein carrying a [4Fe-4S]2+ cluster + 2 S-Adenosyl-L-methionine + 2 Reduced [2Fe-2S] ferredoxin + 8 H+ <=> Dihydrolipoylprotein + [Fe-S] cluster scaffold protein + 2 Hydrogen sulfide + 4 Fe2+ + 2 L-Methionine + 2 5'-Deoxyadenosine + 2 Oxidized [2Fe-2S] ferredoxin (R12424, EC 2.8.1.8). Catalysed by lipoyl synthase: DESACE_06305.

## Riboflavin biosynthesis, plants and bacteria, GTP => riboflavin/FMN/FAD (module M00125, partly present)
Step 1: GTP => 2,5-Diamino-6-(5-phospho-D-ribosylamino)pyrimidin-4(3H)-one. GTP + 4 H2O <=> Formate + 2,5-Diamino-6-(5-phospho-D-ribosylamino)pyrimidin-4(3H)-one + 2 Orthophosphate (R00425, EC 3.5.4.25). Catalysed by 3,4-dihydroxy 2-butanone 4-phosphate synthase / GTP cyclohydrolase II: DESACE_08895.
Step 2: 2,5-Diamino-6-(5-phospho-D-ribosylamino)pyrimidin-4(3H)-one => 5-Amino-6-(5'-phosphoribosylamino)uracil. 2,5-Diamino-6-(5-phospho-D-ribosylamino)pyrimidin-4(3H)-one + H2O <=> 5-Amino-6-(5'-phosphoribosylamino)uracil + Ammonia (R03459, EC 3.5.4.26). Catalysed by diaminohydroxyphosphoribosylaminopyrimidine deaminase / 5-amino-6-(5-phosphoribosylamino)uracil reductase: DESACE_08905.
Step 3: 5-Amino-6-(5'-phosphoribosylamino)uracil => 5-Amino-6-(5'-phospho-D-ribitylamino)uracil. 5-Amino-6-(5'-phospho-D-ribitylamino)uracil + NADP+ <=> 5-Amino-6-(5'-phosphoribosylamino)uracil + NADPH + H+ (R03458, EC 1.1.1.193). Catalysed by diaminohydroxyphosphoribosylaminopyrimidine deaminase / 5-amino-6-(5-phosphoribosylamino)uracil reductase: DESACE_08905.
Step 4: 5-Amino-6-(5'-phospho-D-ribitylamino)uracil => 5-Amino-6-(1-D-ribitylamino)uracil. Reaction R07280. No gene is listed for this step.
Step 5: New starting compound: D-Ribulose 5-phosphate => L-3,4-Dihydroxybutan-2-one 4-phosphate. D-Ribulose 5-phosphate <=> L-3,4-Dihydroxybutan-2-one 4-phosphate + Formate (R07281, EC 4.1.99.12). Catalysed by 3,4-dihydroxy 2-butanone 4-phosphate synthase / GTP cyclohydrolase II: DESACE_08895.
Step 6: 5-Amino-6-(1-D-ribitylamino)uracil + L-3,4-Dihydroxybutan-2-one 4-phosphate => 6,7-Dimethyl-8-(D-ribityl)lumazine. 5-Amino-6-(1-D-ribitylamino)uracil + L-3,4-Dihydroxybutan-2-one 4-phosphate <=> 6,7-Dimethyl-8-(D-ribityl)lumazine + 2 H2O + Orthophosphate (R04457, EC 2.5.1.78). Catalysed by 6,7-dimethyl-8-ribityllumazine synthase: ribH (DESACE_08890).
Step 7: 6,7-Dimethyl-8-(D-ribityl)lumazine => Riboflavin. 2 6,7-Dimethyl-8-(D-ribityl)lumazine <=> Riboflavin + 5-Amino-6-(1-D-ribitylamino)uracil (R00066, EC 2.5.1.9). Catalysed by riboflavin synthase: DESACE_08900.
Step 8: Riboflavin => FMN. ATP + Riboflavin <=> ADP + FMN (R00549, EC 2.7.1.26). Catalysed by riboflavin kinase / FMN adenylyltransferase: DESACE_05195.
Step 9: FMN => FAD. ATP + FMN <=> Diphosphate + FAD (R00161, EC 2.7.7.2). Catalysed by riboflavin kinase / FMN adenylyltransferase: DESACE_05195.

## Heme biosynthesis, plants and bacteria, glutamate => heme (module M00121, partly present)
Step 1: L-Glutamate => L-Glutamyl-tRNA(Glu). tRNA(Glu) + L-Glutamate + ATP <=> L-Glutamyl-tRNA(Glu) + Diphosphate + AMP (R05578, EC 6.1.1.17). Catalysed by glutamyl-tRNA synthetase: gltX (DESACE_04185).
Step 2: L-Glutamyl-tRNA(Glu) => (S)-4-Amino-5-oxopentanoate. L-Glutamyl-tRNA(Glu) + NADPH + H+ <=> (S)-4-Amino-5-oxopentanoate + tRNA(Glu) + NADP+ (R04109, EC 1.2.1.70). Catalysed by glutamyl-tRNA reductase: DESACE_00040.
Step 3: (S)-4-Amino-5-oxopentanoate => 5-Aminolevulinate. 5-Aminolevulinate <=> (S)-4-Amino-5-oxopentanoate (R02272, EC 5.4.3.8). Catalysed by glutamate-1-semialdehyde 2,1-aminomutase: DESACE_05935.
Step 4: 5-Aminolevulinate => Porphobilinogen. 2 5-Aminolevulinate <=> Porphobilinogen + 2 H2O (R00036, EC 4.2.1.24). Catalysed by porphobilinogen synthase: DESACE_03550.
Step 5: Porphobilinogen => Hydroxymethylbilane. 4 Porphobilinogen + H2O <=> Hydroxymethylbilane + 4 Ammonia (R00084, EC 2.5.1.61). Catalysed by hydroxymethylbilane synthase: DESACE_00045.
Step 6: Hydroxymethylbilane => Uroporphyrinogen III. Reaction R03165. No gene is listed for this step.
Step 7: Uroporphyrinogen III => Coproporphyrinogen III. Uroporphyrinogen III <=> Coproporphyrinogen III + 4 CO2 (R03197, EC 4.1.1.37). Catalysed by uroporphyrinogen decarboxylase: hemE (DESACE_07090).
Step 8: Coproporphyrinogen III => Protoporphyrinogen IX. Reaction R03220 or R06895. No gene is listed for this step.
Step 9: Protoporphyrinogen IX => Protoporphyrin. Protoporphyrinogen IX + 3 Oxygen <=> Protoporphyrin + 3 Hydrogen peroxide (R03222, EC 1.3.3.4). Catalysed by protoporphyrinogen/coproporphyrinogen III oxidase: DESACE_07100.
Step 10: Protoporphyrin => Heme. Protoporphyrin + Fe2+ <=> Heme + 2 H+ (R00310, EC 4.98.1.1). Catalysed by protoporphyrin/coproporphyrin ferrochelatase: DESACE_07095.

## Heme biosynthesis, bacteria, glutamyl-tRNA => coproporphyrin III => heme (module M00926, partly present)
Step 1: L-Glutamyl-tRNA(Glu) => (S)-4-Amino-5-oxopentanoate. Reaction R04109 (DESACE_00040), as in step 2 of module M00121.
Step 2: (S)-4-Amino-5-oxopentanoate => 5-Aminolevulinate. Reaction R02272 (DESACE_05935), as in step 3 of module M00121.
Step 3: 5-Aminolevulinate => Porphobilinogen. Reaction R00036 (DESACE_03550), as in step 4 of module M00121.
Step 4: Porphobilinogen => Hydroxymethylbilane. Reaction R00084 (DESACE_00045), as in step 5 of module M00121.
Step 5: Hydroxymethylbilane => Uroporphyrinogen III. Reaction R03165. No gene is listed for this step.
Step 6: Uroporphyrinogen III => Coproporphyrinogen III. Reaction R03197 (hemE), as in step 7 of module M00121.
Step 7: Coproporphyrinogen III => Coproporphyrin III. Coproporphyrinogen III + 3 Oxygen <=> Coproporphyrin III + 3 Hydrogen peroxide (R04178, EC 1.3.3.15). Catalysed by protoporphyrinogen/coproporphyrinogen III oxidase: DESACE_07100.
Step 8: Coproporphyrin III => Fe-coproporphyrin III. Fe-coproporphyrin III + 2 H+ <=> Coproporphyrin III + Fe2+ (R11329, EC 4.99.1.9). Catalysed by protoporphyrin/coproporphyrin ferrochelatase: DESACE_07095.
Step 9: Fe-coproporphyrin III => Heme. Reaction R11522. No gene is listed for this step.

## De novo pyrimidine biosynthesis, glutamine (+ PRPP) => UMP (module M00051, partly present)
Step 1: L-Glutamine => Carbamoyl phosphate. 2 ATP + L-Glutamine + HCO3- + H2O <=> 2 ADP + Orthophosphate + L-Glutamate + Carbamoyl phosphate (R00575, EC 6.3.5.5). Catalysed by carbamoyl-phosphate synthase large subunit: carB (DESACE_04490); carbamoyl-phosphate synthase small subunit: DESACE_03200.
Step 2: Carbamoyl phosphate => N-Carbamoyl-L-aspartate. Carbamoyl phosphate + L-Aspartate <=> Orthophosphate + N-Carbamoyl-L-aspartate (R01397, EC 2.1.3.2). Catalysed by aspartate carbamoyltransferase catalytic subunit: pyrB (DESACE_03440).
Step 3: N-Carbamoyl-L-aspartate => (S)-Dihydroorotate. Reaction R01993. No gene is listed for this step.
Step 4: (S)-Dihydroorotate => Orotate. (S)-Dihydroorotate + NAD+ <=> Orotate + H+ + NADH (R01869, EC 1.3.1.14). Catalysed by dihydroorotate dehydrogenase electron transfer subunit: DESACE_04480; dihydroorotate dehydrogenase (NAD+) catalytic subunit: DESACE_04475.
Step 5: Orotate + 5-Phospho-alpha-D-ribose 1-diphosphate => Orotidine 5'-phosphate. Orotidine 5'-phosphate + Diphosphate <=> Orotate + 5-Phospho-alpha-D-ribose 1-diphosphate (R01870, EC 2.4.2.10). Catalysed by orotate phosphoribosyltransferase: DESACE_08875.
Step 6: Orotidine 5'-phosphate => UMP. Orotidine 5'-phosphate <=> UMP + CO2 (R00965, EC 4.1.1.23). Catalysed by orotidine-5'-phosphate decarboxylase: DESACE_08880.

## Pimeloyl-ACP biosynthesis, BioC-BioH pathway, malonyl-ACP => pimeloyl-ACP (module M00572, partly present)
Step 1: Malonyl-[acyl-carrier protein] => Malonyl-[acp] methyl ester. S-Adenosyl-L-methionine + Malonyl-[acyl-carrier protein] <=> S-Adenosyl-L-homocysteine + Malonyl-[acp] methyl ester (R09543, EC 2.1.1.197). Catalysed by malonyl-CoA O-methyltransferase: DESACE_03525.
Step 2: Malonyl-[acp] methyl ester => 3-Ketoglutaryl-[acp] methyl ester. Malonyl-[acp] methyl ester + Malonyl-[acyl-carrier protein] <=> 3-Ketoglutaryl-[acp] methyl ester + CO2 + Acyl-carrier protein (R10115, EC 2.3.1.179). Catalysed by 3-oxoacyl-[acyl-carrier-protein] synthase II: DESACE_05495.
Step 3: 3-Ketoglutaryl-[acp] methyl ester => 3-Hydroxyglutaryl-[acp] methyl ester. 3-Ketoglutaryl-[acp] methyl ester + NADPH + H+ <=> 3-Hydroxyglutaryl-[acp] methyl ester + NADP+ (R10116, EC 1.1.1.100). Catalysed by 3-oxoacyl-[acyl-carrier protein] reductase: DESACE_05505.
Step 4: 3-Hydroxyglutaryl-[acp] methyl ester => Enoylglutaryl-[acp] methyl ester. Reaction R10117. No gene is listed for this step.
Step 5: Enoylglutaryl-[acp] methyl ester => Glutaryl-[acp] methyl ester. Reaction R10118. No gene is listed for this step.
Step 6: Glutaryl-[acp] methyl ester => 3-Ketopimeloyl-[acp] methyl ester. Glutaryl-[acp] methyl ester + Malonyl-[acyl-carrier protein] <=> 3-Ketopimeloyl-[acp] methyl ester + CO2 + Acyl-carrier protein (R10119, EC 2.3.1.179). Catalysed by 3-oxoacyl-[acyl-carrier-protein] synthase II: DESACE_05495.
Step 7: 3-Ketopimeloyl-[acp] methyl ester => 3-Hydroxypimeloyl-[acp] methyl ester. 3-Ketopimeloyl-[acp] methyl ester + NADPH + H+ <=> 3-Hydroxypimeloyl-[acp] methyl ester + NADP+ (R10120, EC 1.1.1.100). Catalysed by 3-oxoacyl-[acyl-carrier protein] reductase: DESACE_05505.
Step 8: 3-Hydroxypimeloyl-[acp] methyl ester => Enoylpimeloyl-[acp] methyl ester. Reaction R10121. No gene is listed for this step.
Step 9: Enoylpimeloyl-[acp] methyl ester => Pimeloyl-[acyl-carrier protein] methyl ester. Reaction R10122. No gene is listed for this step.
Step 10: Pimeloyl-[acyl-carrier protein] methyl ester => Pimeloyl-[acyl-carrier protein]. Reaction R09725. No gene is listed for this step.

## Menaquinone biosynthesis, futalosine pathway (module M00930, partly present)
Step 1: Chorismate => 3-[(1-Carboxyvinyl)oxy]benzoate. Chorismate <=> 3-[(1-Carboxyvinyl)oxy]benzoate + H2O (R10666, EC 4.2.1.151). Catalysed by chorismate dehydratase: DESACE_04785.
Step 2: 3-[(1-Carboxyvinyl)oxy]benzoate => 6-Amino-6-deoxyfutalosine. S-Adenosyl-L-methionine + 3-[(1-Carboxyvinyl)oxy]benzoate + H2O <=> 6-Amino-6-deoxyfutalosine + L-Methionine + HCO3- (R10667, EC 2.5.1.120). Catalysed by aminodeoxyfutalosine synthase: DESACE_01580.
Step 3: 6-Amino-6-deoxyfutalosine => Futalosine. 6-Amino-6-deoxyfutalosine + H2O <=> Futalosine + Ammonia (R10695, EC 3.5.4.40). Catalysed by aminodeoxyfutalosine deaminase: DESACE_04495.
Step 4: Futalosine => Dehypoxanthine futalosine. Reaction R08587. No gene is listed for this step.
Step 5: Dehypoxanthine futalosine => Cyclic dehypoxanthine futalosine. Dehypoxanthine futalosine + S-Adenosyl-L-methionine <=> Cyclic dehypoxanthine futalosine + 5'-Deoxyadenosine + L-Methionine (R08588, EC 1.21.98.1). Catalysed by cyclic dehypoxanthinyl futalosine synthase: DESACE_01575.
Step 6: Cyclic dehypoxanthine futalosine => 1,4-Dihydroxy-6-naphthoate. Cyclic dehypoxanthine futalosine <=> 1,4-Dihydroxy-6-naphthoate + Glycerone (R08589, EC 4.1.99.29). Catalysed by 5,8-dihydroxy-2-naphthoate synthase: DESACE_04440.

## Molybdenum cofactor biosynthesis, GTP => molybdenum cofactor (module M00880, partly present)
Step 1: GTP => (8S)-3',8-Cyclo-7,8-dihydroguanosine 5'-triphosphate. GTP + S-Adenosyl-L-methionine + Reduced acceptor <=> (8S)-3',8-Cyclo-7,8-dihydroguanosine 5'-triphosphate + 5'-Deoxyadenosine + L-Methionine + Acceptor (R09394, EC 4.1.99.22). Catalysed by GTP 3',8-cyclase: DESACE_08405.
Step 2: (8S)-3',8-Cyclo-7,8-dihydroguanosine 5'-triphosphate => Precursor Z. (8S)-3',8-Cyclo-7,8-dihydroguanosine 5'-triphosphate + H2O <=> Precursor Z + Diphosphate (R11372, EC 4.6.1.17). Catalysed by cyclic pyranopterin monophosphate synthase: DESACE_08400.
Step 3: Precursor Z => Molybdopterin. Reaction R09395. No gene is listed for this step.
Step 4: Molybdopterin => Adenylated molybdopterin. ATP + Molybdopterin <=> Diphosphate + Adenylated molybdopterin (R09726, EC 2.7.7.75). Catalysed by molybdopterin adenylyltransferase: DESACE_00495.
Step 5: Adenylated molybdopterin => Molybdoenzyme molybdenum cofactor. Adenylated molybdopterin + Molybdate <=> Molybdoenzyme molybdenum cofactor + AMP + H2O (R09735, EC 2.10.1.1). Catalysed by molybdopterin molybdotransferase: DESACE_00685, DESACE_04505, DESACE_06220.

## C1-unit interconversion, prokaryotes (module M00140, partly present)
Step 1: Tetrahydrofolate => 5,10-Methylenetetrahydrofolate. 5,10-Methylenetetrahydrofolate + Glycine + H2O <=> Tetrahydrofolate + L-Serine (R00945, EC 2.1.2.1). Catalysed by glycine hydroxymethyltransferase: glyA (DESACE_02930).
Step 2: 5,10-Methylenetetrahydrofolate <=> 5,10-Methenyltetrahydrofolate. 5,10-Methylenetetrahydrofolate + NADP+ <=> 5,10-Methenyltetrahydrofolate + NADPH (R01220, EC 1.5.1.5). Catalysed by methylenetetrahydrofolate dehydrogenase (NADP+) / methenyltetrahydrofolate cyclohydrolase: DESACE_01370.
Step 3: 5,10-Methenyltetrahydrofolate <=> 10-Formyltetrahydrofolate. 5,10-Methenyltetrahydrofolate + H2O <=> 10-Formyltetrahydrofolate + H+ (R01655, EC 3.5.4.9). Catalysed by methylenetetrahydrofolate dehydrogenase (NADP+) / methenyltetrahydrofolate cyclohydrolase: DESACE_01370.
Step 4: 10-Formyltetrahydrofolate => Tetrahydrofolate. Reaction R00943. No gene is listed for this step.

## Thiamine biosynthesis, archaea, AIR (+ NAD+) => TMP/TPP (module M00896, partly present)
Step 1: Glycine + NAD+ => ADP-5-ethyl-4-methylthiazole-2-carboxylate. NAD+ + Glycine + Hydrogen sulfide <=> Nicotinamide + ADP-5-ethyl-4-methylthiazole-2-carboxylate + 3 H2O (R12026, EC 2.4.2.59). Catalysed by sulfide-dependent adenosine diphosphate thiazole synthase: DESACE_08810.
Step 2: ADP-5-ethyl-4-methylthiazole-2-carboxylate => 2-(2-Carboxy-4-methylthiazol-5-yl)ethyl phosphate. Reaction R10711. No gene is listed for this step.
Step 3: New starting compound: Aminoimidazole ribotide => 4-Amino-2-methyl-5-(phosphooxymethyl)pyrimidine. Aminoimidazole ribotide + S-Adenosyl-L-methionine <=> 4-Amino-2-methyl-5-(phosphooxymethyl)pyrimidine + 5'-Deoxyadenosine + L-Methionine + Formate + CO (R03472, EC 4.1.99.17). Catalysed by phosphomethylpyrimidine synthase: DESACE_06955.
Step 4: 4-Amino-2-methyl-5-(phosphooxymethyl)pyrimidine => 4-Amino-5-hydroxymethyl-2-methylpyrimidine diphosphate. Reaction R04509. No gene is listed for this step.
Step 5: 4-Amino-5-hydroxymethyl-2-methylpyrimidine diphosphate + 2-(2-Carboxy-4-methylthiazol-5-yl)ethyl phosphate => Thiamin monophosphate. 4-Amino-5-hydroxymethyl-2-methylpyrimidine diphosphate + 2-(2-Carboxy-4-methylthiazol-5-yl)ethyl phosphate <=> Thiamin monophosphate + Diphosphate + CO2 (R10712, EC 2.5.1.3). Catalysed by thiamine-phosphate pyrophosphorylase: DESACE_08410.
Step 6: Thiamin monophosphate => Thiamin diphosphate. Reaction R00617. No gene is listed for this step.

## Further reactions
Precorrin 2 => Sirohydrochlorin. Precorrin 2 + NAD+ <=> Sirohydrochlorin + NADH + H+ (R03947, EC 1.3.1.76). Catalysed by precorrin-2 dehydrogenase: DESACE_07165.
Cobyrinate => Cob(II)yrinate a,c diamide. Cobyrinate + 2 L-Glutamine + 2 ATP + 2 H2O <=> Cob(II)yrinate a,c diamide + 2 L-Glutamate + 2 ADP + 2 Orthophosphate (R05815, EC 6.3.5.11). Catalysed by cobyrinic acid a,c-diamide synthase: DESACE_07155.
Hydrogenobyrinate => Hydrogenobyrinate a,c diamide. Hydrogenobyrinate + 2 L-Glutamine + 2 ATP + 2 H2O <=> Hydrogenobyrinate a,c diamide + 2 Orthophosphate + 2 L-Glutamate + 2 ADP (R05224, EC 6.3.5.9). Catalysed by cobyrinic acid a,c-diamide synthase: DESACE_07155.
Demethylmenaquinol => Menaquinol. Demethylmenaquinol + S-Adenosyl-L-methionine <=> Menaquinol + S-Adenosyl-L-homocysteine (R09736, EC 2.1.1.163). Catalysed by demethylmenaquinone methyltransferase / 2-methoxy-6-polyprenyl-1,4-benzoquinol methylase: DESACE_03400.
4-Hydroxybenzoate + all-trans-Polyprenyl diphosphate => 4-Hydroxy-3-polyprenylbenzoate. all-trans-Polyprenyl diphosphate + 4-Hydroxybenzoate <=> 4-Hydroxy-3-polyprenylbenzoate + Diphosphate (R05000, EC 2.5.1.39). Catalysed by 4-hydroxybenzoate polyprenyltransferase: DESACE_05280.
4-Hydroxy-3-polyprenylbenzoate => 2-Polyprenylphenol. 2-Polyprenylphenol + CO2 <=> 4-Hydroxy-3-polyprenylbenzoate (R04985, EC 4.1.1.98). Catalysed by 4-hydroxy-3-polyprenylbenzoate decarboxylase: DESACE_05200; flavin prenyltransferase: DESACE_04540.
2-Methoxy-6-all-trans-polyprenyl-1,4-benzoquinol => 5-Methoxy-2-methyl-3-(all-trans-polyprenyl)benzene-1,4-diol. S-Adenosyl-L-methionine + 2-Methoxy-6-all-trans-polyprenyl-1,4-benzoquinol <=> S-Adenosyl-L-homocysteine + 5-Methoxy-2-methyl-3-(all-trans-polyprenyl)benzene-1,4-diol (R09737, EC 2.1.1.201). Catalysed by demethylmenaquinone methyltransferase / 2-methoxy-6-polyprenyl-1,4-benzoquinol methylase: DESACE_03400.
6-(Hydroxymethyl)-7,8-dihydropterin => Dihydropteroate. 6-(Hydroxymethyl)-7,8-dihydropterin + 4-Aminobenzoate <=> Dihydropteroate + H2O (R03066, EC 2.5.1.15). Catalysed by dihydropteroate synthase: DESACE_02615.
6-Hydroxymethyl-7,8-dihydropterin diphosphate => Dihydropteroate. 6-Hydroxymethyl-7,8-dihydropterin diphosphate + 4-Aminobenzoate <=> Diphosphate + Dihydropteroate (R03067, EC 2.5.1.15). Catalysed by dihydropteroate synthase: DESACE_02615.
Dihydropteroate => Dihydrofolate. ATP + Dihydropteroate + L-Glutamate <=> ADP + Orthophosphate + Dihydrofolate (R02237, EC 6.3.2.12, 6.3.2.17). Catalysed by dihydrofolate synthase / folylpolyglutamate synthase: DESACE_03925.
D-Glucose 1-phosphate => UDP-glucose. UTP + D-Glucose 1-phosphate <=> Diphosphate + UDP-glucose (R00289, EC 2.7.7.9). Catalysed by UTP--glucose-1-phosphate uridylyltransferase: DESACE_02080.
UDP-glucose => UDP-glucuronate. UDP-glucose + H2O + 2 NAD+ <=> UDP-glucuronate + 2 NADH + 2 H+ (R00286, EC 1.1.1.22). Catalysed by UDPglucose 6-dehydrogenase: DESACE_05215.
3-Amino-2-oxopropyl phosphate => Pyridoxine phosphate. 3-Amino-2-oxopropyl phosphate + 1-Deoxy-D-xylulose 5-phosphate <=> Pyridoxine phosphate + Orthophosphate + 2 H2O (R05838, EC 2.6.99.2). Catalysed by pyridoxine 5-phosphate synthase: DESACE_03935.
Thiamin monophosphate => Thiamine. Thiamin monophosphate + H2O <=> Thiamine + Orthophosphate (R02135, EC 3.1.3.1). Catalysed by alkaline phosphatase: DESACE_08500.
8-Amino-7-(carboxyamino)nonanoate => Dethiobiotin. 8-Amino-7-(carboxyamino)nonanoate + ATP <=> Dethiobiotin + ADP + Orthophosphate (R12934, EC 6.3.3.3). Catalysed by dethiobiotin synthetase: DESACE_03545.
Fe-coproporphyrin III => Heme. Fe-coproporphyrin III + 2 S-Adenosyl-L-methionine <=> Heme + 2 CO2 + 2 5'-Deoxyadenosine + 2 L-Methionine (R12002, EC 1.3.98.6). Catalysed by AdoMet-dependent heme synthase: DESACE_01530.
7,8-Dihydroneopterin 3'-triphosphate => 7,8-Dihydroneopterin. 7,8-Dihydroneopterin 3'-triphosphate + 3 H2O <=> 7,8-Dihydroneopterin + 3 Orthophosphate (R04620, EC 3.1.3.1). Catalysed by alkaline phosphatase: DESACE_08500.
Chorismate => 4-Amino-4-deoxychorismate. Chorismate + L-Glutamine <=> 4-Amino-4-deoxychorismate + L-Glutamate (R01716, EC 2.6.1.85). Catalysed by para-aminobenzoate synthetase component I: DESACE_04395.
4-Amino-4-deoxychorismate => 4-Aminobenzoate. 4-Amino-4-deoxychorismate <=> 4-Aminobenzoate + Pyruvate (R05553, EC 4.1.3.38). Catalysed by 4-amino-4-deoxychorismate lyase: DESACE_04390.
GTP => 7,8-Dihydroneopterin 3'-triphosphate. GTP + H2O <=> 7,8-Dihydroneopterin 3'-triphosphate + Formate (R00424, EC 3.5.4.16). Catalysed by GTP cyclohydrolase IB: DESACE_03880; GTP cyclohydrolase I: DESACE_05155.
7,8-Dihydroneopterin 3'-triphosphate => 6-Pyruvoyltetrahydropterin. 7,8-Dihydroneopterin 3'-triphosphate <=> 6-Pyruvoyltetrahydropterin + Triphosphate (R04286, EC 4.2.3.12). Catalysed by 6-pyruvoyltetrahydropterin/6-carboxytetrahydropterin synthase: DESACE_04950.
4-Methyl-5-(2-phosphooxyethyl)thiazole + 4-Amino-5-hydroxymethyl-2-methylpyrimidine diphosphate => Thiamin monophosphate. 4-Amino-5-hydroxymethyl-2-methylpyrimidine diphosphate + 4-Methyl-5-(2-phosphooxyethyl)thiazole <=> Diphosphate + Thiamin monophosphate (R03223, EC 2.5.1.3). Catalysed by thiamine-phosphate pyrophosphorylase: DESACE_08410.
NAD+ => NADP+. ATP + NAD+ <=> ADP + NADP+ (R00104, EC 2.7.1.23). Catalysed by NAD+ kinase: DESACE_03820.
6-Hydroxymethyl-7,8-dihydropterin diphosphate => N-[(7,8-Dihydropterin-6-yl)methyl]-4-(beta-D-ribofuranosyl)aniline 5'-phosphate. 6-Hydroxymethyl-7,8-dihydropterin diphosphate + 4-(beta-D-Ribofuranosyl)aniline 5'-phosphate <=> N-[(7,8-Dihydropterin-6-yl)methyl]-4-(beta-D-ribofuranosyl)aniline 5'-phosphate + Diphosphate (R10339, EC 2.5.1.105). Catalysed by 7,8-dihydropterin-6-yl-methyl-4-(beta-D-ribofuranosyl)aminobenzene 5'-phosphate synthase: DESACE_02965, DESACE_06210.
Tetrahydrofolate <=> THF-L-glutamate. ATP + Tetrahydrofolate + L-Glutamate <=> ADP + Orthophosphate + THF-L-glutamate (R00942, EC 6.3.2.17). Catalysed by dihydrofolate synthase / folylpolyglutamate synthase: DESACE_03925.
UDP-glucuronate <=> UDP-D-galacturonate (R01385, EC 5.1.3.6). Catalysed by UDP-glucuronate 4-epimerase: DESACE_08645.
5-(2-Hydroxyethyl)-4-methylthiazole => 4-Methyl-5-(2-phosphooxyethyl)thiazole. ATP + 5-(2-Hydroxyethyl)-4-methylthiazole <=> ADP + 4-Methyl-5-(2-phosphooxyethyl)thiazole (R04448, EC 2.7.1.50). Catalysed by hydroxyethylthiazole kinase: DESACE_03750.
L-Methionine => S-Adenosyl-L-methionine. Orthophosphate + Diphosphate + S-Adenosyl-L-methionine <=> ATP + L-Methionine + H2O (R00177, EC 2.5.1.6). Catalysed by S-adenosylmethionine synthetase: DESACE_09605.
Nicotinamide => Nicotinate. Nicotinamide + H2O <=> Nicotinate + Ammonia (R01268, EC 3.5.1.19). Catalysed by nicotinamidase/pyrazinamidase: DESACE_02695.
Nicotinate => Nicotinate D-ribonucleotide. Nicotinate D-ribonucleotide + Diphosphate + ADP + Orthophosphate <=> Nicotinate + 5-Phospho-alpha-D-ribose 1-diphosphate + ATP + H2O + H+ (R01724, EC 6.3.4.21). Catalysed by nicotinate phosphoribosyltransferase: DESACE_01215.
Cob(I)alamin => Cobamide coenzyme. ATP + Cob(I)alamin <=> Triphosphate + Cobamide coenzyme (R01492, EC 2.5.1.17). Catalysed by cob(I)alamin adenosyltransferase: DESACE_07835.
L-Cysteine => [Enzyme]-S-sulfanylcysteine. [Enzyme]-cysteine + L-Cysteine <=> [Enzyme]-S-sulfanylcysteine + L-Alanine (R07460, EC 2.8.1.7). Catalysed by cysteine desulfurase: DESACE_00880.
THF-polyglutamate <=> THF-polyglutamate. ATP + THF-polyglutamate(n) + L-Glutamate <=> ADP + Orthophosphate + THF-polyglutamate(n+1) (R04241, EC 6.3.2.17). Catalysed by dihydrofolate synthase / folylpolyglutamate synthase: DESACE_03925.

## Other genes on the map
DESACE_06105: 2-amino-4-hydroxy-6-hydroxymethyldihydropteridine pyrophosphokinase [K00950; EC 2.7.6.3]

## Modules complete in this genome
Adenine ribonucleotide biosynthesis, IMP => ADP,ATP (M00049)
Pyrimidine ribonucleotide biosynthesis, UMP => UDP/UTP,CDP/CTP (M00052)
NAD biosynthesis, aspartate => quinolinate => NAD (M00115)
Pantothenate biosynthesis, valine/L-aspartate => pantothenate (M00119)
Coenzyme A biosynthesis, pantothenate => CoA (M00120)
Cobalamin biosynthesis, cobyrinate a,c-diamide => cobalamin (M00122)
Biotin biosynthesis, pimeloyl-ACP/CoA => biotin (M00123)
Lipoic acid biosynthesis, plants and bacteria, octanoyl-ACP => dihydrolipoyl-E2/H (M00881)
